Streptococcus_ratti_FA-1-DSM_20564_RAST_fbamodel_SEED_model (opencobra/COBRA.papers): Glycerophospholipid metabolism
Organism: Streptococcus ratti
6 reactions and 6 genes.
The model file names no subsystems; reactions are grouped by the subsystem or pathway that their identifiers have in BiGG, VMH, KEGG or MetaCyc, so a group may be only a fragment of its pathway.

reaction | equation | compartment | EC | gene rule | PMID
rxn00758_c0: sn-Glycero-3-phosphocholine glycerophosphohydrolase | H2O + Glycerophosphocholine → H+ + Glycerol-3-phosphate + Choline | cytosol_0 | 3.1.4.2, 3.1.4.46 | Streptococcus_ratti_FA-1-DSM_20564.RAST.CDS.656 or Streptococcus_ratti_FA-1-DSM_20564.RAST.CDS.1422 | -
rxn00612_c0: sn-Glycerol-3-phosphate:NADP+ 2-oxidoreductase | NADP + Glycerol-3-phosphate ⇌ NADPH + H+ + Glycerone-phosphate | cytosol_0 | 1.1.1.94 | Streptococcus_ratti_FA-1-DSM_20564.RAST.CDS.1670 | -
rxn00611_c0: sn-Glycerol-3-phosphate:NAD+ 2-oxidoreductase | NAD + Glycerol-3-phosphate ⇌ NADH + H+ + Glycerone-phosphate | cytosol_0 | 1.1.1.8, 1.1.1.94 | Streptococcus_ratti_FA-1-DSM_20564.RAST.CDS.1670 | -
rxn00621_c0: CTP:sn-glycerol-3-phosphate cytidylyltransferase | CTP + Glycerol-3-phosphate → PPi + CDPglycerol | cytosol_0 | 2.7.7.39 | Streptococcus_ratti_FA-1-DSM_20564.RAST.CDS.1193 | -
rxn01073_c0: sn-Glycero-3-phosphoethanolamine glycerophosphohydrolase | H2O + Glycerophosphoethanolamine → H+ + Glycerol-3-phosphate + Aminoethanol | cytosol_0 | 3.1.4.2, 3.1.4.46 | Streptococcus_ratti_FA-1-DSM_20564.RAST.CDS.1422 or Streptococcus_ratti_FA-1-DSM_20564.RAST.CDS.656 | -
rxn00539_c0: ethanolamine ammonia lyase acetaldehyde forming | Aminoethanol → NH3 + Acetaldehyde | cytosol_0 | 4.3.1.7 | Streptococcus_ratti_FA-1-DSM_20564.RAST.CDS.867 or Streptococcus_ratti_FA-1-DSM_20564.RAST.CDS.868 | -